One subsystem of AGORA2 Escherichia coli KTE142, a genome-scale metabolic model of Escherichia coli KTE142, version 2.01: 5 reactions and 3 genes.

1. GD1b synthase
   CMP-N-acetyl-beta-neuraminate(2-) + ganglioside GM1 <=> CMP + GD1b + H+  (cytosol)
   Genes: A1YU_RS00860 or WP_001570768.1

2. GD2 synthase
   N-Acetyl-D-galactosaminyl-1,4-beta-N-acetylneuraminyl-2,3-alpha-D- galactosyl-1,4-beta-D-glucosylceramide + CMP-N-acetyl-beta-neuraminate(2-) <=> CMP + GD2 + H+  (cytosol)
   Genes: WP_001570768.1 or A1YU_RS00860

3. GQ1 synthase
   CMP-N-acetyl-beta-neuraminate(2-) + GT1a <=> CMP + GQ1 + H+  (cytosol)
   Genes: A1YU_RS00860 or WP_001570768.1

4. GT1b synthase
   CMP-N-acetyl-beta-neuraminate(2-) + N-acetylneuraminosyl-D-galactosyl-N-acetyl-D-galactosaminyl-(N-acetylneuraminosyl)-D-galactosyl-D-glucosylceramide dianion <=> CMP + GT1b + H+  (cytosol)
   Genes: WP_001570768.1 or A1YU_RS00860

5. Sialidase, Cytosol (Neu2)
   GT1b + H2O => N-acetylneuraminate + GD1b  (cytosol)
   Genes: WP_000871517.1

Genes: A1YU_RS00860, WP_001570768.1, WP_000871517.1

Subsystem: O-glycan degradation